Membrane Lipid Metabolism in an organism or community that the file does not name
Subsystem of gapfilled (petemeng/metagenomics-best-practices), a genome-scale metabolic model of an organism or community that the file does not name. It holds 18 reactions and 2 genes.
The model file names no subsystems; reactions are grouped by the subsystem or pathway that their identifiers have in BiGG, VMH, KEGG or MetaCyc, so a group may be only a fragment of its pathway.

reaction | equation | compartment | EC | gene rule | PMID
ACACT8r: Acetyl-CoA acyltransferase (hexadecanoyl-CoA), (r) | 3-Oxooctadecanoyl-CoA + CoA ⇌ Acetyl-CoA + Palmitoyl-CoA (n-C16:0CoA) | cytosol | - | - | -
ACACT1r: Acetyl-CoA C-acetyltransferase | 2 Acetyl-CoA ⇌ Acetoacetyl-CoA + CoA | cytosol | 2.3.1.9 | SGB_008__k141_18066_3 | -
HACD1: 3-hydroxyacyl-CoA dehydrogenase (acetoacetyl-CoA) | Acetoacetyl-CoA + H+ + NADH ⇌ (S)-3-Hydroxybutanoyl-CoA + NAD+ | cytosol | 1.1.1.35 | SGB_008__k141_1039_3 | -
ACACT7r: Acetyl-CoA C-acyltransferase (tetradecanoyl-CoA) (r) | Acetyl-CoA + Tetradecanoyl-CoA (n-C14:0CoA) ⇌ 3-Oxohexadecanoyl-CoA + CoA | cytosol | 2.3.1.155, 2.3.1.16, 2.3.1.9 | - | -
HACD7: 3-hydroxyacyl-CoA dehydrogenase (3-oxohexadecanoyl-CoA) | 3-Oxohexadecanoyl-CoA + H+ + NADH ⇌ (S)-3-Hydroxyhexadecanoyl-CoA + NAD+ | cytosol | 1.1.1.211, 1.1.1.35 | SGB_008__k141_1039_3 | -
ECOAH7: 3-hydroxyacyl-CoA dehydratase (3-hydroxyhexadecanoyl-CoA) | (S)-3-Hydroxyhexadecanoyl-CoA ⇌ H2O + Trans-Hexadec-2-enoyl-CoA | cytosol | 4.2.1.17, 4.2.1.74 | - | -
ACOAD7f: Acyl-CoA dehydrogenase (hexadecanoyl-CoA) | FAD + Palmitoyl-CoA (n-C16:0CoA) ⇌ FADH2 + Trans-Hexadec-2-enoyl-CoA | cytosol | 1.3.3.6, 1.3.8.7, 1.3.8.8, 1.3.8.9, 1.3.99.-, 1.3.99.3 | - | -
VCACT: Acetyl-CoA C-acyltransferase (3-oxovaleryl-CoA) | Acetyl-CoA + Propanoyl-CoA ⇌ 3-Ocopentanoyl-CoA + CoA | cytosol | - | - | -
HVCD: 3-hydroxyacyl-CoA dehydrogenase (3-hydroxyacyl-CoA dehydrogenase (3-oxovaleryl-CoA)) | 3-Ocopentanoyl-CoA + H+ + NADH ⇌ 3-Hydroxypentoyl-CoA + NAD+ | cytosol | - | SGB_008__k141_1039_3 | -
ACOAD1f: Acyl-CoA dehydrogenase (butanoyl-CoA) | Butanoyl-CoA + FAD → Crotonoyl-CoA + FADH2 | cytosol | 1.3.3.6, 1.3.8.1, 1.3.8.7, 1.3.99.-, 1.3.99.3 | - | -
ACOAD8f: Acyl-CoA dehydrogenase (octadecanoyl-CoA) | FAD + Stearoyl-CoA (n-C18:0CoA) ⇌ FADH2 + Trans-Octadec-2-enoyl-CoA | cytosol | - | - | -
ECOAH8: 3-hydroxyacyl-CoA dehydratase (3-hydroxyoctadecanoyl-CoA) | (S)-3-Hydroxyoctadecanoyl-CoA ⇌ H2O + Trans-Octadec-2-enoyl-CoA | cytosol | 4.2.1.134, 4.2.1.17 | - | -
HACD2: 3-hydroxyacyl-CoA dehydrogenase (3-oxohexanoyl-CoA) | 3-Oxohexanoyl-CoA + H+ + NADH ⇌ (S)-3-Hydroxyhexanoyl-CoA + NAD+ | cytosol | 1.1.1.211, 1.1.1.35 | SGB_008__k141_1039_3 | -
HACD3: 3-hydroxyacyl-CoA dehydrogenase (3-oxooctanoyl-CoA) | 3-Oxooctanoyl-CoA + H+ + NADH ⇌ (S)-3-Hydroxyoctanoyl-CoA + NAD+ | cytosol | 1.1.1.211, 1.1.1.35 | SGB_008__k141_1039_3 | -
HACD4: 3-hydroxyacyl-CoA dehydrogenase (3-oxodecanoyl-CoA) | 3-Oxodecanoyl-CoA + H+ + NADH ⇌ (S)-3-Hydroxydecanoyl-CoA + NAD+ | cytosol | 1.1.1.211, 1.1.1.35 | SGB_008__k141_1039_3 | -
HACD5: 3-hydroxyacyl-CoA dehydrogenase (3-oxododecanoyl-CoA) | 3-Oxododecanoyl-CoA + H+ + NADH ⇌ (S)-3-Hydroxydodecanoyl-CoA + NAD+ | cytosol | 1.1.1.211, 1.1.1.35 | SGB_008__k141_1039_3 | -
HACD6: 3-hydroxyacyl-CoA dehydrogenase (3-oxotetradecanoyl-CoA) | 3-Oxotetradecanoyl-CoA + H+ + NADH ⇌ (S)-3-Hydroxytetradecanoyl-CoA + NAD+ | cytosol | 1.1.1.211, 1.1.1.35 | SGB_008__k141_1039_3 | -
HACD8: 3-hydroxyacyl-CoA dehydrogenase (3-oxooctadecanoyl-CoA), peroxisomal | 3-Oxooctadecanoyl-CoA + H+ + NADH ⇌ (S)-3-Hydroxyoctadecanoyl-CoA + NAD+ | cytosol | 1.1.1.35 | SGB_008__k141_1039_3 | -